Polyprenyl Metabolism in an organism or community that the file does not name
Subsystem of SRR9206220.asm1 (Gibbons-Lab/2021_microbiome_course_data), a genome-scale metabolic model of an organism or community that the file does not name. It holds 8 reactions and 4 genes.
The model file names no subsystems; reactions are grouped by the subsystem or pathway that their identifiers have in BiGG, VMH, KEGG or MetaCyc, so a group may be only a fragment of its pathway.

1. HMEDS
   2-C-methyl-D-erythritol 2,4-cyclodiphosphate + 2 Reduced ferredoxin -> 2 Oxidized ferredoxin + H2O + Hmbpp c  (cytosol)
   Genes: k141_206_3

2. HMEDR
   2 H+ + Hmbpp c + Nicotinamide adenine dinucleotide - reduced -> H2O + Isopentenyl diphosphate + Nicotinamide adenine dinucleotide  (cytosol)
   Genes: k141_230_34

3. DCPDPS
   Farnesyl diphosphate + 7 Isopentenyl diphosphate -> (E,E,E,E,E,E,E,Z,Z) Decaprenyl diphosphate + 7 Diphosphate  (cytosol)

4. UDPDPS2
   (E,E,E,E,E,E,E,Z,Z) Decaprenyl diphosphate + Isopentenyl diphosphate + H+ -> Diphosphate + Undecaprenyl diphosphate  (cytosol)
   Genes: k141_63_6

5. Decaprenyl synthase (DPPS), EC 2.5.1.91
   Farnesyl diphosphate + 7 Isopentenyl diphosphate -> All trans Decaprenyl diphosphate + 7 Diphosphate  (cytosol)
   Genes: k141_63_6 or k141_752_6

6. Undecaprenyl-diphosphate synthase (UDPDPS)
   All trans Decaprenyl diphosphate + Isopentenyl diphosphate + H+ -> Diphosphate + Undecaprenyl diphosphate  (cytosol)
   Genes: k141_63_6

7. IPDPUDCT
   Geranylgeranyl diphosphate + 7 Isopentenyl diphosphate + H+ -> 7 Diphosphate + Undecaprenyl diphosphate  (cytosol)
   Genes: k141_63_6

8. 2C-methyl-D-erythritol 2,4 cyclodiphosphate dehydratase (MECDPDH)
   2-C-methyl-D-erythritol 2,4-cyclodiphosphate + H+ -> 1-hydroxy-2-methyl-2-(E)-butenyl 4-diphosphate + H2O  (cytosol)
   Genes: k141_206_3

Genes: k141_63_6, k141_752_6, k141_230_34, k141_206_3